iCyh755 (Fxe/biomodels): Carbon fixation in photosynthetic organisms
Organism: an organism or community that the file does not name
6 reactions and 9 genes.
The model file names no subsystems; reactions are grouped by the subsystem or pathway that their identifiers have in BiGG, VMH, KEGG or MetaCyc, so a group may be only a fragment of its pathway.

reaction | equation | compartment | EC | gene rule | PMID
rxn00018: D-Ribulose 1,5-bisphosphate carboxy-lyase (dimerizing) | H2O + CO2 + D-Ribulose 1,5-bisphosphate ⇌ 2 H+ + 2 3-Phosphoglycerate | carboxysome | 4.1.1.39 | (Cyan8802_1628) and (Cyan8802_1630) | -
rxn01111: ATP:D-ribulose-5-phosphate 1-phosphotransferase | ATP + D-Ribulose5-phosphate → H+ + ADP + D-Ribulose 1,5-bisphosphate | cytosol | 2.7.1.19 | Cyan8802_3980 | -
rxn01334: Sedoheptulose 1,7-bisphosphate D-glyceraldehyde-3-phosphate-lyase | Sedoheptulose 1,7-bisphosphate ⇌ Glycerone-phosphate + D-Erythrose4-phosphate | cytosol | 4.1.2.13 | Cyan8802_0994 | -
rxn00785: D-Fructose 6-phosphate:D-glyceraldehyde-3-phosphate glycolaldehyde | D-fructose-6-phosphate + Glyceraldehyde3-phosphate ⇌ D-Erythrose4-phosphate + D-Xylulose5-phosphate | cytosol | 2.2.1.1 | Cyan8802_0870 | -
rxn01345: Sedoheptulose 1,7-bisphosphate 1-phosphohydrolase | H2O + Sedoheptulose 1,7-bisphosphate → Phosphate + Sedoheptulose7-phosphate | cytosol | 3.1.3.37 | (Cyan8802_0441) or (Cyan8802_2468) | -
rxn00548: D-Fructose-6-phosphate D-erythrose-4-phosphate-lyase | Phosphate + D-fructose-6-phosphate → H2O + D-Erythrose4-phosphate + Acetylphosphate | cytosol | 4.1.2.22 | Cyan8802_1694 or Cyan8802_3603 | -